CoA synthesis in Bacillus cereus ISP2954
Subsystem of AGORA2 Bacillus cereus ISP2954, a genome-scale metabolic model of Bacillus cereus ISP2954, version 2.01. It holds 12 reactions and 15 genes.

reaction | equation | compartment | EC | gene rule | PMID
ACPS1: acyl-carrier protein synthase | apoprotein + Coenzyme A -> acyl carrier protein + proton + adenosine 3,5-bismonophosphate(4-) | cytosol | 2.7.8.7 | IGU_RS31415 | -
r0578: ATP:Pantothenate 4-Phosphotransferase | ATP + pantetheine <-> ADP + proton + Pantetheine 4-phosphate | cytosol | 2.7.1.33 | 1053215.3.3964_8.peg or 1053215.3.56_9.peg | -
PTPAT: Phosphopantetheine Adenylyltransferase (Ec 2.7.7.3) | ATP + proton + Pantetheine 4-phosphate -> Dephospho-CoA + Diphosphate | cytosol | - | 1053215.3.4806_15.peg or 1053215.3.525_16.peg | -
DPCOAK: Dephospho Coenzyme A Kinase | ATP + Dephospho-CoA -> ADP + Coenzyme A + proton | cytosol | 2.7.1.24 | 1053215.3.5470_12.peg | -
2DHPL: 2 dehydropantoate formaldehyde lyase 3 methyl 2 oxobutanoate forming | 2-Dehydropantoate <-> 3-methyl-2-oxobutanoate + formaldehyde | cytosol | - | IGU_RS33215 | -
MOHMT: 3-methyl-2-oxobutanoate hydroxymethyltransferase | 3-methyl-2-oxobutanoate + Water + 5,10-Methylenetetrahydrofolate -> 2-Dehydropantoate + 5,6,7,8-Tetrahydrofolate | cytosol | 2.1.2.11 | 1053215.3.1812.peg | -
DPR: 2-dehydropantoate 2-reductase | 2-Dehydropantoate + proton + Nicotinamide adenine dinucleotide phosphate - reduced -> Nicotinamide adenine dinucleotide phosphate + (R)-Pantoate | cytosol | 1.1.1.169 | 1053215.3.2085.peg or 1053215.3.4797.peg | -
PANTS: pantothenate synthase | beta-alanine + ATP + (R)-Pantoate -> AMP + proton + (R)-Pantothenate + Diphosphate | cytosol | 6.3.2.1 | 1053215.3.1813.peg | -
PNTK: Pantothenate Kinase | ATP + (R)-Pantothenate -> D-4-Phosphopantothenate + ADP + proton | cytosol | 2.7.1.33 | 1053215.3.3964_8.peg or 1053215.3.56_9.peg | -
PPNCL3: Phosphopantothenate-Cysteine Ligase | D-4-Phosphopantothenate + ATP + L-cysteine -> N-((R)-4-Phosphopantothenoyl)-L-cysteine + AMP + proton + Diphosphate | cytosol | 6.3.2.-, 6.3.2.5 | IGU_RS17130 or IGU_RS21215 | -
PPCDC: Phosphopantothenoylcysteine Decarboxylase | N-((R)-4-Phosphopantothenoyl)-L-cysteine + proton -> Carbon dioxide + Pantetheine 4-phosphate | cytosol | 4.1.1.36 | 1053215.3.4746.peg | -
r0671: (R)-4-Phosphopantothenate:L-Cysteine Ligase Ec:6.3.2.5 | D-4-Phosphopantothenate + CTP + L-cysteine -> N-((R)-4-Phosphopantothenoyl)-L-cysteine + CMP + proton + Diphosphate | cytosol | 6.3.2.5 | 1053215.3.3987.peg or 1053215.3.4746.peg | -

Genes: IGU_RS33215, IGU_RS31415, 1053215.3.5470_12.peg, 1053215.3.2085.peg, 1053215.3.4797.peg, 1053215.3.1812.peg, 1053215.3.1813.peg, 1053215.3.3964_8.peg, 1053215.3.56_9.peg, 1053215.3.4746.peg, IGU_RS17130, IGU_RS21215, 1053215.3.4806_15.peg, 1053215.3.525_16.peg, 1053215.3.3987.peg